Starch and sucrose metabolism in Escherichia coli str. K-12 substr. W3110
Subsystem of Escherichia coli W3110 (ModelSEED/ProjectNotebooks), a genome-scale metabolic model of Escherichia coli str. K-12 substr. W3110. It holds 10 reactions and 9 genes.
The model file names no subsystems; reactions are grouped by the subsystem or pathway that their identifiers have in BiGG, VMH, KEGG or MetaCyc, so a group may be only a fragment of its pathway.

1. beta-D-Glucoside glucohydrolase (rxn00020), EC 3.2.1.21
   H2O + CELB <-> 2 beta-D-Glucose  (cytosol)
   Genes: peg_2065

2. alpha-D-Glucoside glucohydrolase (rxn00022), EC 3.2.1.20
   H2O + Maltose <-> 2 D-Glucose  (cytosol)
   Genes: peg_389

3. alpha,alpha-Trehalose glucohydrolase (rxn00007), EC 3.2.1.28
   H2O + TRHL <-> 2 D-Glucose  (cytosol)
   Genes: peg_1158

4. Maltose-6'-phosphate 6-phosphoglucohydrolase (rxn00607), EC 3.2.1.122
   maltose-6-phosphate + H2O <-> D-Glucose + D-glucose-6-phosphate  (cytosol)
   Genes: peg_4230

5. alpha,alpha-Trehalose-6-phosphate phosphoglucohydrolase (rxn00606), EC 3.2.1.122, 3.2.1.93
   Trehalose 6-phosphate + H2O <-> D-Glucose + D-glucose-6-phosphate  (cytosol)
   Genes: peg_4073

6. alpha,alpha-Trehalose:orthophosphate beta-D-glucosyltransferase (rxn01966), EC 2.4.1.64
   Phosphate + H+ + TRHL <-> D-Glucose + beta-D-Glucose 1-phosphate  (cytosol)
   Genes: peg_1278

7. Maltose:orthophosphate 1-beta-D-glucosyltransferase (rxn01132), EC 2.4.1.8
   Phosphate + H+ + Maltose <-> D-Glucose + beta-D-Glucose 1-phosphate  (cytosol)
   Genes: peg_1278

8. beta-D-Glucose 1-phosphate 1,6-phosphomutase (rxn01967), EC 5.4.2.6
   beta-D-Glucose 1-phosphate <-> beta-D-Glucose 6-phosphate  (cytosol)
   Genes: peg_1279

9. ATP:alpha-D-glucose-1-phosphate adenyltransferase (rxn00695), EC 2.7.7.27
   Glucose-1-phosphate + ATP <-> PPi + ADPglucose  (cytosol)
   Genes: peg_3697

10. Trehalose-6-phosphate phosphohydrolase (rxn02004), EC 3.1.3.12
   Trehalose 6-phosphate + H2O -> Phosphate + H+ + TRHL  (cytosol)
   Genes: peg_1852

Genes: peg_2065, peg_389, peg_1158, peg_4230, peg_4073, peg_3697, peg_1278, peg_1279, peg_1852